Polyketide sugar unit biosynthesis - Salmonella enterica subsp. enterica serovar Pullorum
KEGG pathway seep00523
Organism: Salmonella enterica subsp. enterica serovar Pullorum (Prokaryotes > Bacteria > Enterobacteria > Salmonella)
Genes are placed on KEGG's reference pathway by orthology. The organism may not use every step.
Class: Metabolism > Metabolism of terpenoids and polyketides

## dTDP-L-Rha biosynthesis, Glc-1P => dTDP-L-Rha (module M00793, complete in this genome)
(1) D-Glucose 1-phosphate => dTDP-glucose. dTTP + D-Glucose 1-phosphate <=> Diphosphate + dTDP-glucose (R02328, EC 2.7.7.24). Catalysed by glucose-1-phosphate thymidylyltransferase: I137_03600.
(2) dTDP-glucose => dTDP-4-oxo-6-deoxy-D-glucose. dTDP-glucose <=> dTDP-4-oxo-6-deoxy-D-glucose + H2O (R06513, EC 4.2.1.46). Catalysed by dTDP-glucose 4,6-dehydratase: I137_03590, I137_16800.
(3) dTDP-4-oxo-6-deoxy-D-glucose <=> dTDP-4-dehydro-beta-L-rhamnose (R06514, EC 5.1.3.13). Catalysed by dTDP-4-dehydrorhamnose 3,5-epimerase: I137_03605.
(4) dTDP-4-dehydro-beta-L-rhamnose => dTDP-L-rhamnose. dTDP-L-rhamnose + NADP+ <=> dTDP-4-dehydro-beta-L-rhamnose + NADPH + H+ (R02777, EC 1.1.1.133). Catalysed by dTDP-4-dehydrorhamnose reductase: I137_03595.

## Modules complete in this genome
- dTDP-L-Rha biosynthesis, Glc-1P => dTDP-L-Rha (M00793)
